One subsystem of AGORA2 Cutibacterium acnes HL053PA1, a genome-scale metabolic model of Cutibacterium acnes HL053PA1, version 2.01: 9 reactions and 14 genes.

1. inositol 2 dehydrogenase, EC 1.1.1.18
   myo-inositol + NAD+ → 2-Inosose + H+ + NADH  (cytosol)
   Genes: (WP_002520059.1 or HMPREF9564_RS08305 or HMPREF9564_RS08315 or HMPREF9564_RS08335) or WP_002516663.1

2. 2-Inosose dehydratase, EC 4.2.1.44
   2-Inosose → D-2,3-Diketo 4-deoxy-epi-inositol + H2O  (cytosol)
   Genes: WP_002548229.1 or HMPREF9564_RS08330

3. D-2,3-Diketo 4-deoxy-epi-inositol dehydratase, EC 3.7.1
   D-2,3-Diketo 4-deoxy-epi-inositol + H2O → 2-deoxy-5-keto-D-gluconic acid + H+  (cytosol)
   Genes: HMPREF9564_RS08285

4. 5-deoxy-glucuronate isomerase (EC 5.3.1.-), EC 5.3.1.30
   5-Deoxy glucuronic acid ⇌ 2-deoxy-5-keto-D-gluconic acid  (cytosol)
   Genes: WP_002516676.1 or HMPREF9564_RS08280

5. 2-Deoxy-5-Keto-D-gluconate kinase, EC 2.7.1.92
   ATP + 2-deoxy-5-keto-D-gluconic acid → ADP + 6-phosphonato-5-dehydro-2-deoxy-D-gluconate(3-) + H+  (cytosol)
   Genes: HMPREF9564_RS08270 and (HMPREF9564_RS08280 or WP_002516676.1)

6. 2-Deoxy-5-keto-D-gluconate 6-phosphate aldolase, EC 4.1.2.29
   6-phosphonato-5-dehydro-2-deoxy-D-gluconate(3-) → Dihydroxyacetone phosphate + 3-oxopropanoate  (cytosol)
   Genes: HMPREF9564_RS08275

7. D-2,3-Dikety 4-deoxy-epi-inisitol dehydratase, EC 3.7.1.22
   D-2,3-Diketo 4-deoxy-epi-inositol + H2O → 5-Deoxy glucuronic acid + H+  (cytosol)
   Genes: HMPREF9564_RS08285

8. myo-Inositol-hexakisphosphate 6-phosphohydrolase
   H2O + myo-inositol hexakisphosphate(12-) ⇌ myo-inositol 1,3,4,5,6-pentakisphosphate(10-) + phosphate  (cytosol)
   Genes: HMPREF9564_RS09525

9. ATP:1-phosphatidyl-1D-myo-inositol-4-phosphate 5-phosphotransferase
   ATP + 1-phosphatidyl-1D-myo-inositol 4-phosphate(3-) ⇌ ADP + H+ + phosphatidylinositol 4,5-bisphosphate  (cytosol)
   Genes: WP_002516811.1

Subsystem: Inositol phosphate metabolism